A KEGG organism pathway
Organism: Vibrio cholerae O1 IEC224 (Prokaryotes > Bacteria > other Gammaproteobacteria > Vibrio)
The steps and any description are KEGG's general ones. This genome's genes are matched to them by orthology.

Reaction sequence 1
1) ADP => dADP. dADP + Thioredoxin disulfide + H2O <=> Thioredoxin + ADP (R02017, EC 1.17.4.1). Catalysed by ribonucleoside-diphosphate reductase alpha chain: O3Y_05835; ribonucleoside-diphosphate reductase beta chain: nrdB (O3Y_05830).
2) dADP <=> dATP. ATP + dADP <=> ADP + dATP (R01137, EC 2.7.4.6). Catalysed by nucleoside-diphosphate kinase: ndk (O3Y_03515).
3) New starting compound: GDP => dGDP. dGDP + Thioredoxin disulfide + H2O <=> GDP + Thioredoxin (R02019, EC 1.17.4.1). Catalysed by ribonucleoside-diphosphate reductase alpha chain: O3Y_05835; ribonucleoside-diphosphate reductase beta chain: nrdB.
4) dGDP <=> dGTP. ATP + dGDP <=> ADP + dGTP (R01857, EC 2.7.4.6). Catalysed by nucleoside-diphosphate kinase: ndk.
5) New starting compound: CDP => dCDP. dCDP + Thioredoxin disulfide + H2O <=> Thioredoxin + CDP (R02024, EC 1.17.4.1). Catalysed by ribonucleoside-diphosphate reductase alpha chain: O3Y_05835; ribonucleoside-diphosphate reductase beta chain: nrdB.
6) dCDP <=> dCTP. ATP + dCDP <=> ADP + dCTP (R02326, EC 2.7.4.6). Catalysed by nucleoside-diphosphate kinase: ndk.
7) New starting compound: UDP <=> dUDP. dUDP + Thioredoxin disulfide + H2O <=> Thioredoxin + UDP (R02018, EC 1.17.4.1). Catalysed by ribonucleoside-diphosphate reductase alpha chain: O3Y_05835; ribonucleoside-diphosphate reductase beta chain: nrdB.
8) dUDP <=> dUTP. ATP + dUDP <=> ADP + dUTP (R02331, EC 2.7.4.6). Catalysed by nucleoside-diphosphate kinase: ndk.

Reaction sequence 2
1) IMP => Xanthosine 5'-phosphate. IMP + NAD+ + H2O <=> Xanthosine 5'-phosphate + NADH + H+ (R01130, EC 1.1.1.205). Catalysed by IMP dehydrogenase: O3Y_03570.
2) Xanthosine 5'-phosphate => GMP. ATP + Xanthosine 5'-phosphate + Ammonia <=> AMP + Diphosphate + GMP (R01230, EC 6.3.5.2). Catalysed by GMP synthase (glutamine-hydrolysing): guaA (O3Y_03575). Alternatively: ATP + Xanthosine 5'-phosphate + L-Glutamine + H2O <=> AMP + Diphosphate + GMP + L-Glutamate (R01231, EC 6.3.5.2). Catalysed by GMP synthase (glutamine-hydrolysing): guaA.
3) GMP <=> GDP. ATP + GMP <=> ADP + GDP (R00332, EC 2.7.4.8). Catalysed by guanylate kinase: gmk (O3Y_12955).
4) GDP <=> GTP. ATP + GDP <=> ADP + GTP (R00330, EC 2.7.4.6). Catalysed by nucleoside-diphosphate kinase: ndk.

Reaction sequence 3
1) UMP <=> UDP. ATP + UMP <=> ADP + UDP (R00158, EC 2.7.4.22). Catalysed by uridylate kinase: pyrH (O3Y_10865).
2) UDP <=> UTP. ATP + UDP <=> ADP + UTP (R00156, EC 2.7.4.6). Catalysed by nucleoside-diphosphate kinase: ndk.
3) UTP => CTP. ATP + UTP + Ammonia <=> ADP + Orthophosphate + CTP (R00571, EC 6.3.4.2). Catalysed by CTP synthase: pyrG (O3Y_11735). Alternatively: ATP + UTP + L-Glutamine + H2O <=> ADP + Orthophosphate + CTP + L-Glutamate (R00573, EC 6.3.4.2). Catalysed by CTP synthase: pyrG.
4) CTP <=> CDP. ATP + CDP <=> ADP + CTP (R00570, EC 2.7.4.6). Catalysed by nucleoside-diphosphate kinase: ndk.

Reaction sequence 4
1) IMP => N6-(1,2-Dicarboxyethyl)-AMP. GTP + IMP + L-Aspartate <=> GDP + Orthophosphate + N6-(1,2-Dicarboxyethyl)-AMP (R01135, EC 6.3.4.4). Catalysed by adenylosuccinate synthase: O3Y_12460.
2) N6-(1,2-Dicarboxyethyl)-AMP => AMP. N6-(1,2-Dicarboxyethyl)-AMP <=> Fumarate + AMP (R01083, EC 4.3.2.2). Catalysed by adenylosuccinate lyase: O3Y_05245.
3) AMP <=> ADP. ATP + AMP <=> 2 ADP (R00127, EC 2.7.4.3). Catalysed by adenylate kinase: adk (O3Y_04580).
4) ADP <=> ATP. ATP + NDP <=> ADP + Nucleoside triphosphate (R00331, EC 2.7.4.6). Catalysed by nucleoside-diphosphate kinase: ndk.

Reaction sequence 5 (genes listed for only part of it)
1) UDP <=> dUDP. Reaction R02018 (O3Y_05835, nrdB), as in step 7 of reaction sequence 1.
2) dUDP <=> dUTP. Reaction R02331 (ndk), as in step 8 of reaction sequence 1.
3) dUTP => dUMP. Reaction R02100. No gene is listed for this step.
4) dUMP => dTMP. dUMP + 5,10-Methylenetetrahydrofolate <=> Dihydrofolate + dTMP (R02101, EC 2.1.1.45). Catalysed by thymidylate synthase: thyA (O3Y_03155).
5) dTMP => dTDP. ATP + dTMP <=> ADP + dTDP (R02094, EC 2.7.4.9). Catalysed by dTMP kinase: tmk (O3Y_09740).
6) dTDP <=> dTTP. ATP + dTDP <=> ADP + dTTP (R02093, EC 2.7.4.6). Catalysed by nucleoside-diphosphate kinase: ndk.

Reaction sequence 6 (genes listed for only part of it)
1) AMP => IMP. Reaction R00181. No gene is listed for this step.
2) IMP => Inosine. IMP + H2O <=> Inosine + Orthophosphate (R01126, EC 3.1.3.5). Catalysed by 5'-nucleotidase: O3Y_16103; 5'/3'-nucleotidase: surE (O3Y_02510); 5'-nucleotidase / UDP-sugar diphosphatase: ushA (O3Y_10460).
3) From the substrate of step 1: AMP => Adenosine. AMP + H2O <=> Adenosine + Orthophosphate (R00183, EC 3.1.3.5). Catalysed by 5'-nucleotidase: O3Y_16103; 5'/3'-nucleotidase: surE; 5'-nucleotidase / UDP-sugar diphosphatase: ushA.
4) Adenosine => Inosine. Adenosine + H2O <=> Inosine + Ammonia (R01560, EC 3.5.4.4). Catalysed by adenosine deaminase: O3Y_13160; purine-nucleoside/S-methyl-5'-thioadenosine phosphorylase / adenosine deaminase: O3Y_03315.
5) Inosine <=> Hypoxanthine. Inosine + Orthophosphate <=> Hypoxanthine + alpha-D-Ribose 1-phosphate (R01863, EC 2.4.2.1). Catalysed by purine-nucleoside phosphorylase: deoD (O3Y_11250), O3Y_13738; purine-nucleoside/S-methyl-5'-thioadenosine phosphorylase / adenosine deaminase: O3Y_03315; purine/pyrimidine-nucleoside phosphorylase: O3Y_18028.
6) Hypoxanthine => Xanthine. Reaction R01768 or R01769. No gene is listed for this step.
7) Xanthine => Urate. Reaction R02103 or R02107. No gene is listed for this step.

Reaction sequence 7 (genes listed for only part of it)
1) GMP => Guanosine. GMP + H2O <=> Guanosine + Orthophosphate (R01227, EC 3.1.3.5). Catalysed by 5'-nucleotidase: O3Y_16103; 5'/3'-nucleotidase: surE; 5'-nucleotidase / UDP-sugar diphosphatase: ushA.
2) Guanosine <=> Guanine. Guanosine + Orthophosphate <=> Guanine + alpha-D-Ribose 1-phosphate (R02147, EC 2.4.2.1). Catalysed by purine-nucleoside phosphorylase: deoD, O3Y_13738; purine-nucleoside/S-methyl-5'-thioadenosine phosphorylase / adenosine deaminase: O3Y_03315; purine/pyrimidine-nucleoside phosphorylase: O3Y_18028.
3) Guanine => Xanthine. Reaction R01676. No gene is listed for this step.
4) Xanthine => Urate. Reaction R02103 or R02107. No gene is listed for this step.

Further reactions
AMP => Adenine. AMP + H2O <=> Adenine + D-Ribose 5-phosphate (R00182, EC 3.2.2.4). Catalysed by pyrimidine/purine-5'-nucleotide nucleosidase: O3Y_04175.
Adenine <=> AMP. AMP + Diphosphate <=> Adenine + 5-Phospho-alpha-D-ribose 1-diphosphate (R00190, EC 2.4.2.7). Catalysed by adenine phosphoribosyltransferase: O3Y_04890.
GMP => IMP. IMP + Ammonia + NADP+ <=> GMP + NADPH + H+ (R01134, EC 1.7.1.7). Catalysed by GMP reductase: O3Y_14393.
dGTP => Deoxyguanosine. dGTP + H2O <=> Deoxyguanosine + Triphosphate (R01856, EC 3.1.5.1). Catalysed by dGTPase: O3Y_09560.
dGMP => Deoxyguanosine. dGMP + H2O <=> Deoxyguanosine + Orthophosphate (R01968, EC 3.1.3.5, 3.1.3.89). Catalysed by 5'-nucleotidase: O3Y_16103; 5'/3'-nucleotidase: surE; 5'-deoxynucleotidase: O3Y_09555; 5'-nucleotidase / UDP-sugar diphosphatase: ushA.
Deoxyguanosine <=> Guanine. Deoxyguanosine + Orthophosphate <=> Guanine + 2-Deoxy-D-ribose 1-phosphate (R01969, EC 2.4.2.1). Catalysed by purine-nucleoside phosphorylase: deoD, O3Y_13738.
Guanine => GMP. GMP + Diphosphate <=> Guanine + 5-Phospho-alpha-D-ribose 1-diphosphate (R01229, EC 2.4.2.22). Catalysed by xanthine phosphoribosyltransferase: O3Y_10955.
dGMP <=> dGDP. ATP + dGMP <=> ADP + dGDP (R02090, EC 2.7.4.8). Catalysed by guanylate kinase: gmk.
CMP => Cytosine. CMP + H2O <=> Cytosine + D-Ribose 5-phosphate (R00510, EC 3.2.2.10). Catalysed by pyrimidine/purine-5'-nucleotide nucleosidase: O3Y_04175.
Uracil => UMP. UMP + Diphosphate <=> Uracil + 5-Phospho-alpha-D-ribose 1-diphosphate (R00966, EC 2.4.2.9). Catalysed by uracil phosphoribosyltransferase: O3Y_10705.
UMP => Uridine. UMP + H2O <=> Uridine + Orthophosphate (R00963, EC 3.1.3.5, 3.1.3.-). Catalysed by 5'-nucleotidase: O3Y_16103; 5'/3'-nucleotidase: surE; pyrimidine 5'-nucleotidase: O3Y_16388; 5'-nucleotidase / UDP-sugar diphosphatase: ushA.
Uridine => UMP. ATP + Uridine <=> ADP + UMP (R00964, EC 2.7.1.48). Catalysed by uridine kinase: O3Y_04815.
UMP => Uracil. UMP + H2O <=> Uracil + D-Ribose 5-phosphate (R12955, EC 3.2.2.10). Catalysed by pyrimidine/purine-5'-nucleotide nucleosidase: O3Y_04175.
Uridine => UMP. GTP + Uridine <=> GDP + UMP (R00968, EC 2.7.1.48). Catalysed by uridine kinase: O3Y_04815.
Uridine <=> Uracil. Uridine + Orthophosphate <=> Uracil + alpha-D-Ribose 1-phosphate (R01876, EC 2.4.2.2, 2.4.2.3). Catalysed by uridine phosphorylase: O3Y_04790, O3Y_14108; purine/pyrimidine-nucleoside phosphorylase: O3Y_18028.
CMP => Cytidine. CMP + H2O <=> Cytidine + Orthophosphate (R00511, EC 3.1.3.5, 3.1.3.-). Catalysed by 5'-nucleotidase: O3Y_16103; 5'/3'-nucleotidase: surE; pyrimidine 5'-nucleotidase: O3Y_16388; 5'-nucleotidase / UDP-sugar diphosphatase: ushA.
Cytidine => CMP. ATP + Cytidine <=> ADP + CMP (R00513, EC 2.7.1.48). Catalysed by uridine kinase: O3Y_04815.
CMP <=> CDP. ATP + CMP <=> ADP + CDP (R00512, EC 2.7.4.25). Catalysed by CMP/dCMP kinase: cmk (O3Y_09280).
Cytidine => CMP. GTP + Cytidine <=> GDP + CMP (R00517, EC 2.7.1.48). Catalysed by uridine kinase: O3Y_04815.
Cytidine => Uridine. Cytidine + H2O <=> Uridine + Ammonia (R01878, EC 3.5.4.5). Catalysed by cytidine deaminase: O3Y_05730.
Cytidine <=> Cytosine. Cytidine + Orthophosphate <=> Cytosine + alpha-D-Ribose 1-phosphate (R02296, EC 2.4.2.2). Catalysed by purine/pyrimidine-nucleoside phosphorylase: O3Y_18028.
dCMP => dUMP. dCMP + H2O <=> dUMP + Ammonia (R01663, EC 3.5.4.12). Catalysed by dCMP deaminase: O3Y_17443.
dUMP => dUDP. ATP + dUMP <=> ADP + dUDP (R02098, EC 2.7.4.9). Catalysed by dTMP kinase: tmk.
dUMP => Deoxyuridine. dUMP + H2O <=> Deoxyuridine + Orthophosphate (R02102, EC 3.1.3.5, 3.1.3.89, 3.1.3.-). Catalysed by 5'-nucleotidase: O3Y_16103; 5'/3'-nucleotidase: surE; 5'-deoxynucleotidase: O3Y_09555; pyrimidine 5'-nucleotidase: O3Y_16388; 5'-nucleotidase / UDP-sugar diphosphatase: ushA.
Deoxyuridine => dUMP. ATP + Deoxyuridine <=> ADP + dUMP (R02099, EC 2.7.1.21). Catalysed by thymidine kinase: O3Y_05445.
dCMP => Deoxycytidine. dCMP + H2O <=> Deoxycytidine + Orthophosphate (R01664, EC 3.1.3.5, 3.1.3.89, 3.1.3.-). Catalysed by 5'-nucleotidase: O3Y_16103; 5'/3'-nucleotidase: surE; 5'-deoxynucleotidase: O3Y_09555; pyrimidine 5'-nucleotidase: O3Y_16388; 5'-nucleotidase / UDP-sugar diphosphatase: ushA.
Deoxycytidine => dCMP. ATP + Deoxycytidine <=> ADP + dCMP (R01666, EC 2.7.1.74). Catalysed by deoxyadenosine/deoxycytidine kinase: O3Y_07175.
dCMP <=> dCDP. ATP + dCMP <=> ADP + dCDP (R01665, EC 2.7.4.25). Catalysed by CMP/dCMP kinase: cmk.
Deoxycytidine => Deoxyuridine. Deoxycytidine + H2O <=> Deoxyuridine + Ammonia (R02485, EC 3.5.4.5). Catalysed by cytidine deaminase: O3Y_05730.
dTMP => Thymidine. dTMP + H2O <=> Thymidine + Orthophosphate (R01569, EC 3.1.3.5, 3.1.3.89, 3.1.3.-). Catalysed by 5'-nucleotidase: O3Y_16103; 5'/3'-nucleotidase: surE; 5'-deoxynucleotidase: O3Y_09555; pyrimidine 5'-nucleotidase: O3Y_16388; 5'-nucleotidase / UDP-sugar diphosphatase: ushA.
Thymidine => dTMP. ATP + Thymidine <=> ADP + dTMP (R01567, EC 2.7.1.21). Catalysed by thymidine kinase: O3Y_05445.
dTMP => Thymine. dTMP + H2O <=> Thymine + 2-Deoxy-D-ribose 1-phosphate (R12956, EC 3.2.2.10). Catalysed by pyrimidine/purine-5'-nucleotide nucleosidase: O3Y_04175.
Thymidine <=> Thymine. Thymidine + Orthophosphate <=> Thymine + 2-Deoxy-D-ribose 1-phosphate (R01570, EC 2.4.2.2, 2.4.2.4). Catalysed by thymidine phosphorylase: deoA (O3Y_11260); purine/pyrimidine-nucleoside phosphorylase: O3Y_18028.
dTTP => dTMP. dTTP + H2O <=> dTMP + Diphosphate (R11323, EC 3.6.1.9, 3.6.1.-). Catalysed by nucleoside triphosphate diphosphatase: mazG (O3Y_11745); nucleoside triphosphate pyrophosphatase: O3Y_01935.
Inosine <=> IMP. ATP + Inosine <=> ADP + IMP (R01131, EC 2.7.1.73). Catalysed by inosine kinase: O3Y_05260, O3Y_17273.
Adenosine <=> Adenine. Adenosine + Orthophosphate <=> Adenine + alpha-D-Ribose 1-phosphate (R01561, EC 2.4.2.1). Catalysed by purine-nucleoside phosphorylase: deoD, O3Y_13738; purine-nucleoside/S-methyl-5'-thioadenosine phosphorylase / adenosine deaminase: O3Y_03315; purine/pyrimidine-nucleoside phosphorylase: O3Y_18028.
Xanthine => Xanthosine 5'-phosphate. Xanthosine 5'-phosphate + Diphosphate <=> Xanthine + 5-Phospho-alpha-D-ribose 1-diphosphate (R02142, EC 2.4.2.22). Catalysed by xanthine phosphoribosyltransferase: O3Y_10955.
Xanthosine 5'-phosphate => Xanthosine. Xanthosine 5'-phosphate + H2O <=> Xanthosine + Orthophosphate (R02719, EC 3.1.3.5). Catalysed by 5'-nucleotidase: O3Y_16103; 5'/3'-nucleotidase: surE; 5'-nucleotidase / UDP-sugar diphosphatase: ushA.
Xanthosine <=> Xanthine. Xanthosine + Orthophosphate <=> Xanthine + alpha-D-Ribose 1-phosphate (R02297, EC 2.4.2.1). Catalysed by purine-nucleoside phosphorylase: deoD, O3Y_13738; purine/pyrimidine-nucleoside phosphorylase: O3Y_18028.
ATP => AMP. ATP + H2O <=> AMP + Diphosphate (R00087, EC 3.6.1.9). Catalysed by nucleoside triphosphate diphosphatase: mazG.
ATP => dATP. ATP + Formate <=> dATP + CO2 + H2O (R11634, EC 1.1.98.6). Catalysed by ribonucleoside-triphosphate reductase (formate): O3Y_15938.
GTP => GMP. GTP + H2O <=> GMP + Diphosphate (R00426, EC 3.6.1.9). Catalysed by nucleoside triphosphate diphosphatase: mazG.
GTP => dGTP. GTP + Formate <=> dGTP + CO2 + H2O (R11633, EC 1.1.98.6). Catalysed by ribonucleoside-triphosphate reductase (formate): O3Y_15938.
UTP => UMP. UTP + H2O <=> UMP + Diphosphate (R00662, EC 3.6.1.9, 3.6.1.-). Catalysed by nucleoside triphosphate diphosphatase: mazG; nucleoside triphosphate pyrophosphatase: O3Y_01935; UTP pyrophosphatase: O3Y_07840.
UTP => dUTP. UTP + Formate <=> dUTP + CO2 + H2O (R11635, EC 1.1.98.6). Catalysed by ribonucleoside-triphosphate reductase (formate): O3Y_15938.
CTP => CMP. CTP + H2O <=> CMP + Diphosphate (R00515, EC 3.6.1.9, 3.6.1.-). Catalysed by nucleoside triphosphate diphosphatase: mazG; nucleoside triphosphate pyrophosphatase: O3Y_01935.
CTP => dCTP. CTP + Formate <=> dCTP + CO2 + H2O (R11636, EC 1.1.98.6). Catalysed by ribonucleoside-triphosphate reductase (formate): O3Y_15938.
Guanosine <=> GMP. ATP + Guanosine <=> ADP + GMP (R01228, EC 2.7.1.73). Catalysed by inosine kinase: O3Y_05260, O3Y_17273.
XTP => Xanthosine 5'-phosphate. XTP + H2O <=> Xanthosine 5'-phosphate + Diphosphate (R02720, EC 3.6.1.66). Catalysed by XTP/dITP diphosphohydrolase: O3Y_02115.
dIDP <=> dITP. ATP + dIDP <=> ADP + dITP (R03530, EC 2.7.4.6). Catalysed by nucleoside-diphosphate kinase: ndk.
dITP => 2'-Deoxyinosine 5'-phosphate. dITP + H2O <=> 2'-Deoxyinosine 5'-phosphate + Diphosphate (R03531, EC 3.6.1.66). Catalysed by XTP/dITP diphosphohydrolase: O3Y_02115.
2'-Deoxyinosine 5'-phosphate => Deoxyinosine. 2'-Deoxyinosine 5'-phosphate + H2O <=> Deoxyinosine + Orthophosphate (R12958, EC 3.1.3.5, 3.1.3.89). Catalysed by 5'-nucleotidase: O3Y_16103; 5'/3'-nucleotidase: surE; 5'-deoxynucleotidase: O3Y_09555; 5'-nucleotidase / UDP-sugar diphosphatase: ushA.
Deoxyinosine <=> Hypoxanthine. Deoxyinosine + Orthophosphate <=> Hypoxanthine + 2-Deoxy-D-ribose 1-phosphate (R02748, EC 2.4.2.1). Catalysed by purine-nucleoside phosphorylase: deoD, O3Y_13738.
XTP => XDP. XTP + H2O <=> XDP + Orthophosphate (R12589, EC 3.6.1.73). Catalysed by inosine/xanthosine triphosphatase: O3Y_03280.
ITP => IDP. ITP + H2O <=> IDP + Orthophosphate (R00719, EC 3.6.1.73). Catalysed by inosine/xanthosine triphosphatase: O3Y_03280.
IDP <=> ITP. ATP + IDP <=> ADP + ITP (R00722, EC 2.7.4.6). Catalysed by nucleoside-diphosphate kinase: ndk.
dAMP <=> dADP. ATP + dAMP <=> ADP + dADP (R01547, EC 2.7.4.3). Catalysed by adenylate kinase: adk.
dAMP => Deoxyadenosine. dAMP + H2O <=> Deoxyadenosine + Orthophosphate (R02088, EC 3.1.3.5, 3.1.3.89). Catalysed by 5'-nucleotidase: O3Y_16103; 5'/3'-nucleotidase: surE; 5'-deoxynucleotidase: O3Y_09555; 5'-nucleotidase / UDP-sugar diphosphatase: ushA.
Deoxyadenosine => dAMP. ATP + Deoxyadenosine <=> ADP + dAMP (R02089, EC 2.7.1.76). Catalysed by deoxyadenosine/deoxycytidine kinase: O3Y_07175.
Deoxyadenosine => Deoxyinosine. Deoxyadenosine + H2O <=> Deoxyinosine + Ammonia (R02556, EC 3.5.4.4). Catalysed by adenosine deaminase: O3Y_13160.
Deoxyadenosine <=> Adenine. Deoxyadenosine + Orthophosphate <=> Adenine + 2-Deoxy-D-ribose 1-phosphate (R02557, EC 2.4.2.1). Catalysed by purine-nucleoside phosphorylase: deoD, O3Y_13738.

This pathway is Nucleotide metabolism - Vibrio cholerae O1 IEC224.
KEGG pathway vci01232
Class: Pathway map

Modules complete in this genome
Adenine ribonucleotide biosynthesis, IMP => ADP,ATP (M00049)
Guanine ribonucleotide biosynthesis, IMP => GDP,GTP (M00050)
Pyrimidine ribonucleotide biosynthesis, UMP => UDP/UTP,CDP/CTP (M00052)
Deoxyribonucleotide biosynthesis, ADP/GDP/CDP/UDP => dATP/dGTP/dCTP/dUTP (M00053)
